modelKMX_PHO (edkerk/pcSecYeastSpecies): Transport (part 55 of 101)
Organism: an organism or community that the file does not name
21476 reactions and 269 genes.
The model file names no subsystems; reactions are grouped by the subsystem or pathway that their identifiers have in BiGG, VMH, KEGG or MetaCyc, so a group may be only a fragment of its pathway.

- KLMA_30728_folding [cell envelope] → r 1586 16 rvs complex [cytoplasm]. r_1586_16_rvs_complex_formation, no gene assigned.
- KLMA_30728_folding [cell envelope] → r 1588 16 fwd complex [cytoplasm]. r_1588_16_fwd_complex_formation, no gene assigned.
- KLMA_30728_folding [cell envelope] → r 1588 16 rvs complex [cytoplasm]. r_1588_16_rvs_complex_formation, no gene assigned.
- H2O [cytoplasm] + KLMA 40003 translocate 3 [cytoplasm] → KLMA_40003 [endoplasmic reticulum] + KLMA_40003_sp [endoplasmic reticulum]. KLMA_40003 Signal peptidase, no gene assigned.
- KLMA_40003_sp [endoplasmic reticulum] → KLMA 40003 sp [cytoplasm]. KLMA_40003_export sp to cytosol, no gene assigned.
- 8 Ubiquitin for Transfer [cytoplasm] + KLMA_40003_GPI_G6_OG_M1_M9_misf_G5 [endoplasmic reticulum] → 8 Ubiquitin [cytoplasm] + KLMA 40003 GPI G6 OG M1 M9 misf G6 [cytoplasm]. KLMA_40003_GPI_G6_OG_M1_M9_Survaliancecplx formation of misfoled protein_Yos9p_Hrd1p_Hrd3p, no gene assigned.
- KLMA 40003 GPI G6 OG M1 M9 misf G6 [cytoplasm] → 22 N-acetyl-alpha-D-glucosamine 1-phosphate [cytoplasm] + 79 D-mannose [endoplasmic reticulum] + KLMA 40003 misfolding [cytoplasm]. KLMA 40003 GPI G6 OG M1 M9 ERAD sec Dsk2p Rad23p Png1p Uba1p complex, no gene assigned.
- H2O [cytoplasm] + GTP [cytoplasm] + KLMA 40003 GPI G6 OG M1 M8 GNG G4 GOG G2 mature[Golgi] [Golgi] → H+ [cytoplasm] + phosphate [cytoplasm] + GDP [cytoplasm] + KLMA_40003_GPI_G6_OG_M1_M8_GNG_G4_GOG_G2_mature [cell envelope]. KLMA 40003 GPI G6 OG M1 M8 GNG G4 GOG G2 mature HDSVI Arf1p Pep12p Swa2p Chc1p Clc1p Apl4p Apl2p Apm1p Aps1p, no gene assigned.
- H2O [cytoplasm] + GTP [cytoplasm] + KLMA_40003_GPI_G6_OG_M1_M8_GNG_G4_GOG_G2_mature [cell envelope] → H+ [cytoplasm] + phosphate [cytoplasm] + GDP [cytoplasm] + KLMA 40003 folding [extracellular]. KLMA 40003 GPI G6 OG M1 M8 GNG G4 GOG G2 mature HDSVII Vps1p Chc1p Clc1p, no gene assigned.
- KLMA 40003 folding [extracellular] → r 0936 1 complex [cytoplasm]. r_0936_1_complex_formation, no gene assigned.
- KLMA 40003 folding [extracellular] → r 1180 1 complex [cytoplasm]. r_1180_1_complex_formation, no gene assigned.
- 13 ATP [cytoplasm] + 13 H2O [cytoplasm] + KLMA 40006 translocate 3 [cytoplasm] → 13 H+ [cytoplasm] + 13 ADP [cytoplasm] + 13 phosphate [cytoplasm] + KLMA_40006 [endoplasmic reticulum]. KLMA_40006_Post_translation_PSTA_sec_BIP_NEFS_complex, no gene assigned.
- 8 Ubiquitin for Transfer [cytoplasm] + KLMA_40006_misf_G5 [endoplasmic reticulum] → 8 Ubiquitin [cytoplasm] + KLMA 40006 misf G6 [cytoplasm]. KLMA_40006_Survaliancecplx formation of misfoled protein_Yos9p_Hrd1p_Hrd3p, no gene assigned.
- H2O [cytoplasm] + GTP [cytoplasm] + KLMA 40006 mature[Golgi] [Golgi] → H+ [cytoplasm] + phosphate [cytoplasm] + GDP [cytoplasm] + KLMA_40006_folding [cell envelope]. KLMA 40006 mature LDSV Arf1p Sec3p Sec5p Sec6p Sec8p Sec10p Sec15p Exo70p Exo84p Sec4p Chc1p Clc1p, no gene assigned.
- KLMA_40006_folding [cell envelope] → r 1310 6 fwd complex [cytoplasm]. r_1310_6_fwd_complex_formation, no gene assigned.
- KLMA_40006_folding [cell envelope] → r 1310 6 rvs complex [cytoplasm]. r_1310_6_rvs_complex_formation, no gene assigned.
- KLMA_40006_folding [cell envelope] → r 1360 6 fwd complex [cytoplasm]. r_1360_6_fwd_complex_formation, no gene assigned.
- KLMA_40006_folding [cell envelope] → r 1360 6 rvs complex [cytoplasm]. r_1360_6_rvs_complex_formation, no gene assigned.
- KLMA_40006_folding [cell envelope] → r 1478 14 fwd complex [cytoplasm]. r_1478_14_fwd_complex_formation, no gene assigned.
- KLMA_40006_folding [cell envelope] → r 1478 14 rvs complex [cytoplasm]. r_1478_14_rvs_complex_formation, no gene assigned.
- H2O [cytoplasm] + KLMA 40009 translocate 3 [cytoplasm] → KLMA_40009 [endoplasmic reticulum] + KLMA_40009_sp [endoplasmic reticulum]. KLMA_40009 Signal peptidase, no gene assigned.
- 2 Glucose(3)Mannose(9)GlucoseNAc(2)-PP-dolichol [endoplasmic reticulum] + KLMA_40009 [endoplasmic reticulum] → 2 dolichyl phosphate[endoplasmic reticulum] + KLMA_40009_G3M9 [endoplasmic reticulum]. KLMA_40009_ERNG_NG_OSTC_complex ER N-glycosylation, no gene assigned.
- KLMA_40009_sp [endoplasmic reticulum] → KLMA 40009 sp [cytoplasm]. KLMA_40009_export sp to cytosol, no gene assigned.
- 8 Ubiquitin for Transfer [cytoplasm] + KLMA_40009_M9_misf_G5 [endoplasmic reticulum] → 8 Ubiquitin [cytoplasm] + KLMA 40009 M9 misf G6 [cytoplasm]. KLMA_40009_M9_Survaliancecplx formation of misfoled protein_Yos9p_Hrd1p_Hrd3p, no gene assigned.
- KLMA 40009 M9 misf G6 [cytoplasm] → 4 N-acetyl-alpha-D-glucosamine 1-phosphate [cytoplasm] + 14 D-mannose [endoplasmic reticulum] + KLMA 40009 misfolding [cytoplasm]. KLMA 40009 M9 ERAD sec Dsk2p Rad23p Png1p Uba1p complex, no gene assigned.
- H2O [cytoplasm] + GTP [cytoplasm] + KLMA 40009 M8 GNG G4 mature[Golgi] [Golgi] → H+ [cytoplasm] + phosphate [cytoplasm] + GDP [cytoplasm] + KLMA_40009_folding [cell envelope]. KLMA 40009 M8 GNG G4 mature LDSV Arf1p Sec3p Sec5p Sec6p Sec8p Sec10p Sec15p Exo70p Exo84p Sec4p Chc1p Clc1p, no gene assigned.
- KLMA_40009_folding [cell envelope] → r 1314 2 fwd complex [cytoplasm]. r_1314_2_fwd_complex_formation, no gene assigned.
- KLMA_40009_folding [cell envelope] → r 1314 2 rvs complex [cytoplasm]. r_1314_2_rvs_complex_formation, no gene assigned.
- H2O [cytoplasm] + KLMA 40019 translocate 3 [cytoplasm] → KLMA_40019 [endoplasmic reticulum] + KLMA_40019_sp [endoplasmic reticulum]. KLMA_40019 Signal peptidase, no gene assigned.
- 6 Glucose(3)Mannose(9)GlucoseNAc(2)-PP-dolichol [endoplasmic reticulum] + KLMA_40019 [endoplasmic reticulum] → 6 dolichyl phosphate[endoplasmic reticulum] + KLMA_40019_G3M9 [endoplasmic reticulum]. KLMA_40019_ERNG_NG_OSTC_complex ER N-glycosylation, no gene assigned.
- KLMA_40019_sp [endoplasmic reticulum] → KLMA 40019 sp [cytoplasm]. KLMA_40019_export sp to cytosol, no gene assigned.
- 8 Ubiquitin for Transfer [cytoplasm] + KLMA_40019_M9_misf_G5 [endoplasmic reticulum] → 8 Ubiquitin [cytoplasm] + KLMA 40019 M9 misf G6 [cytoplasm]. KLMA_40019_M9_Survaliancecplx formation of misfoled protein_Yos9p_Hrd1p_Hrd3p, no gene assigned.
- KLMA 40019 M9 misf G6 [cytoplasm] → 12 N-acetyl-alpha-D-glucosamine 1-phosphate [cytoplasm] + 42 D-mannose [endoplasmic reticulum] + KLMA 40019 misfolding [cytoplasm]. KLMA 40019 M9 ERAD sec Dsk2p Rad23p Png1p Uba1p complex, no gene assigned.
- H2O [cytoplasm] + GTP [cytoplasm] + KLMA 40019 M8 GNG G4 mature[Golgi] [Golgi] → H+ [cytoplasm] + phosphate [cytoplasm] + GDP [cytoplasm] + KLMA_40019_folding [cell envelope]. KLMA 40019 M8 GNG G4 mature LDSV Arf1p Sec3p Sec5p Sec6p Sec8p Sec10p Sec15p Exo70p Exo84p Sec4p Chc1p Clc1p, no gene assigned.
- KLMA_40019_folding [cell envelope] → r 1310 13 fwd complex [cytoplasm]. r_1310_13_fwd_complex_formation, no gene assigned.
- KLMA_40019_folding [cell envelope] → r 1310 13 rvs complex [cytoplasm]. r_1310_13_rvs_complex_formation, no gene assigned.
- KLMA_40019_folding [cell envelope] → r 1360 13 fwd complex [cytoplasm]. r_1360_13_fwd_complex_formation, no gene assigned.
- KLMA_40019_folding [cell envelope] → r 1360 13 rvs complex [cytoplasm]. r_1360_13_rvs_complex_formation, no gene assigned.
- KLMA_40019_folding [cell envelope] → r 1478 27 fwd complex [cytoplasm]. r_1478_27_fwd_complex_formation, no gene assigned.
- KLMA_40019_folding [cell envelope] → r 1478 27 rvs complex [cytoplasm]. r_1478_27_rvs_complex_formation, no gene assigned.
- KLMA 40047 peptide [cytoplasm] → KLMA 40047 peptide [mitochondrion]. Importing KLMA_40047 into m, no gene assigned.
- KLMA 40047 subunit [mitochondrion] → KLMA 40047 subunit [cytoplasm]. export KLMA_40047 subunit from m, no gene assigned.
- H2O [cytoplasm] + KLMA 40070 translocate 3 [cytoplasm] → KLMA_40070 [endoplasmic reticulum] + KLMA_40070_sp [endoplasmic reticulum]. KLMA_40070 Signal peptidase, no gene assigned.
- KLMA_40070_sp [endoplasmic reticulum] → KLMA 40070 sp [cytoplasm]. KLMA_40070_export sp to cytosol, no gene assigned.
- 8 Ubiquitin for Transfer [cytoplasm] + KLMA_40070_GPI_G6_M9_misf_G5 [endoplasmic reticulum] → 8 Ubiquitin [cytoplasm] + KLMA 40070 GPI G6 M9 misf G6 [cytoplasm]. KLMA_40070_GPI_G6_M9_Survaliancecplx formation of misfoled protein_Yos9p_Hrd1p_Hrd3p, no gene assigned.
- KLMA 40070 GPI G6 M9 misf G6 [cytoplasm] → 8 N-acetyl-alpha-D-glucosamine 1-phosphate [cytoplasm] + 28 D-mannose [endoplasmic reticulum] + KLMA 40070 misfolding [cytoplasm]. KLMA 40070 GPI G6 M9 ERAD sec Dsk2p Rad23p Png1p Uba1p complex, no gene assigned.
- 4 H2O [cytoplasm] + 4 GTP [cytoplasm] + KLMA 40070 GPI G6 M8 GNG G4 mature[Golgi] [Golgi] → 4 H+ [cytoplasm] + 4 phosphate [cytoplasm] + 4 GDP [cytoplasm] + KLMA 40070 GPI G6 M8 GNG G4 mature CPY G1 [vacuole]. KLMA 40070 GPI G6 M8 GNG G4 mature CPYI Gga1p Gga2p Arf1p Apl4p Apl2p Apm1p Aps1p Chc1p Clc1p Pep12p Vps45p Vps5p Swa2p, no gene assigned.
- ATP [cytoplasm] + H2O [cytoplasm] + KLMA 40070 GPI G6 M8 GNG G4 mature CPY G1 [vacuole] → H+ [cytoplasm] + ADP [cytoplasm] + phosphate [cytoplasm] + KLMA 40070 folding [vacuole]. KLMA 40070 GPI G6 M8 GNG G4 mature CPYII Vps4p Vps27p Apl6p Aps3p Apm3p Apl5p Vam3p, no gene assigned.
- KLMA 40070 folding [vacuole] → r 1353 4 complex [cytoplasm]. r_1353_4_complex_formation, no gene assigned.
- KLMA 40083 peptide [cytoplasm] → KLMA 40083 peptide [peroxisome]. Importing KLMA_40083 into p, no gene assigned.
- KLMA 40083 subunit [peroxisome] → KLMA 40083 subunit [cytoplasm]. export KLMA_40083 subunit from p, no gene assigned.
- H2O [cytoplasm] + KLMA 40084 translocate 3 [cytoplasm] → KLMA_40084 [endoplasmic reticulum] + KLMA_40084_sp [endoplasmic reticulum]. KLMA_40084 Signal peptidase, no gene assigned.
- 4 Glucose(3)Mannose(9)GlucoseNAc(2)-PP-dolichol [endoplasmic reticulum] + KLMA_40084 [endoplasmic reticulum] → 4 dolichyl phosphate[endoplasmic reticulum] + KLMA_40084_G3M9 [endoplasmic reticulum]. KLMA_40084_ERNG_NG_OSTC_complex ER N-glycosylation, no gene assigned.
- KLMA_40084_sp [endoplasmic reticulum] → KLMA 40084 sp [cytoplasm]. KLMA_40084_export sp to cytosol, no gene assigned.
- 8 Ubiquitin for Transfer [cytoplasm] + KLMA_40084_M9_misf_G5 [endoplasmic reticulum] → 8 Ubiquitin [cytoplasm] + KLMA 40084 M9 misf G6 [cytoplasm]. KLMA_40084_M9_Survaliancecplx formation of misfoled protein_Yos9p_Hrd1p_Hrd3p, no gene assigned.
- KLMA 40084 M9 misf G6 [cytoplasm] → 8 N-acetyl-alpha-D-glucosamine 1-phosphate [cytoplasm] + 28 D-mannose [endoplasmic reticulum] + KLMA 40084 misfolding [cytoplasm]. KLMA 40084 M9 ERAD sec Dsk2p Rad23p Png1p Uba1p complex, no gene assigned.
- H2O [cytoplasm] + GTP [cytoplasm] + KLMA 40084 M8 GNG G4 mature[Golgi] [Golgi] → H+ [cytoplasm] + phosphate [cytoplasm] + GDP [cytoplasm] + KLMA_40084_folding [cell envelope]. KLMA 40084 M8 GNG G4 mature LDSV Arf1p Sec3p Sec5p Sec6p Sec8p Sec10p Sec15p Exo70p Exo84p Sec4p Chc1p Clc1p, no gene assigned.
- KLMA_40084_folding [cell envelope] → r 1414 8 fwd complex [cytoplasm]. r_1414_8_fwd_complex_formation, no gene assigned.
- KLMA_40084_folding [cell envelope] → r 1414 8 rvs complex [cytoplasm]. r_1414_8_rvs_complex_formation, no gene assigned.
- KLMA_40084_folding [cell envelope] → r 1415 20 fwd complex [cytoplasm]. r_1415_20_fwd_complex_formation, no gene assigned.
- KLMA_40084_folding [cell envelope] → r 1415 20 rvs complex [cytoplasm]. r_1415_20_rvs_complex_formation, no gene assigned.
- KLMA_40084_folding [cell envelope] → r 1425 22 fwd complex [cytoplasm]. r_1425_22_fwd_complex_formation, no gene assigned.
- KLMA_40084_folding [cell envelope] → r 1425 22 rvs complex [cytoplasm]. r_1425_22_rvs_complex_formation, no gene assigned.
- KLMA_40084_folding [cell envelope] → r 1435 20 fwd complex [cytoplasm]. r_1435_20_fwd_complex_formation, no gene assigned.
- KLMA_40084_folding [cell envelope] → r 1435 20 rvs complex [cytoplasm]. r_1435_20_rvs_complex_formation, no gene assigned.
- KLMA_40084_folding [cell envelope] → r 1436 20 fwd complex [cytoplasm]. r_1436_20_fwd_complex_formation, no gene assigned.
- KLMA_40084_folding [cell envelope] → r 1436 20 rvs complex [cytoplasm]. r_1436_20_rvs_complex_formation, no gene assigned.
- KLMA_40084_folding [cell envelope] → r 1441 20 fwd complex [cytoplasm]. r_1441_20_fwd_complex_formation, no gene assigned.
- KLMA_40084_folding [cell envelope] → r 1441 20 rvs complex [cytoplasm]. r_1441_20_rvs_complex_formation, no gene assigned.
- KLMA_40084_folding [cell envelope] → r 1447 9 fwd complex [cytoplasm]. r_1447_9_fwd_complex_formation, no gene assigned.
- KLMA_40084_folding [cell envelope] → r 1447 9 rvs complex [cytoplasm]. r_1447_9_rvs_complex_formation, no gene assigned.
- KLMA_40084_folding [cell envelope] → r 1452 24 fwd complex [cytoplasm]. r_1452_24_fwd_complex_formation, no gene assigned.
- KLMA_40084_folding [cell envelope] → r 1452 24 rvs complex [cytoplasm]. r_1452_24_rvs_complex_formation, no gene assigned.
- KLMA_40084_folding [cell envelope] → r 1453 22 fwd complex [cytoplasm]. r_1453_22_fwd_complex_formation, no gene assigned.
- KLMA_40084_folding [cell envelope] → r 1453 22 rvs complex [cytoplasm]. r_1453_22_rvs_complex_formation, no gene assigned.
- KLMA_40084_folding [cell envelope] → r 1455 20 fwd complex [cytoplasm]. r_1455_20_fwd_complex_formation, no gene assigned.
- KLMA_40084_folding [cell envelope] → r 1455 20 rvs complex [cytoplasm]. r_1455_20_rvs_complex_formation, no gene assigned.
- KLMA_40084_folding [cell envelope] → r 1457 18 fwd complex [cytoplasm]. r_1457_18_fwd_complex_formation, no gene assigned.
- KLMA_40084_folding [cell envelope] → r 1457 18 rvs complex [cytoplasm]. r_1457_18_rvs_complex_formation, no gene assigned.
- KLMA_40084_folding [cell envelope] → r 1458 23 fwd complex [cytoplasm]. r_1458_23_fwd_complex_formation, no gene assigned.
- KLMA_40084_folding [cell envelope] → r 1458 23 rvs complex [cytoplasm]. r_1458_23_rvs_complex_formation, no gene assigned.
- KLMA_40084_folding [cell envelope] → r 1459 23 fwd complex [cytoplasm]. r_1459_23_fwd_complex_formation, no gene assigned.
- KLMA_40084_folding [cell envelope] → r 1459 23 rvs complex [cytoplasm]. r_1459_23_rvs_complex_formation, no gene assigned.
- KLMA_40084_folding [cell envelope] → r 1460 28 fwd complex [cytoplasm]. r_1460_28_fwd_complex_formation, no gene assigned.
- KLMA_40084_folding [cell envelope] → r 1460 28 rvs complex [cytoplasm]. r_1460_28_rvs_complex_formation, no gene assigned.
- KLMA_40084_folding [cell envelope] → r 1464 29 fwd complex [cytoplasm]. r_1464_29_fwd_complex_formation, no gene assigned.
- KLMA_40084_folding [cell envelope] → r 1464 29 rvs complex [cytoplasm]. r_1464_29_rvs_complex_formation, no gene assigned.
- KLMA_40084_folding [cell envelope] → r 1465 22 fwd complex [cytoplasm]. r_1465_22_fwd_complex_formation, no gene assigned.
- KLMA_40084_folding [cell envelope] → r 1465 22 rvs complex [cytoplasm]. r_1465_22_rvs_complex_formation, no gene assigned.
- KLMA_40084_folding [cell envelope] → r 1467 21 fwd complex [cytoplasm]. r_1467_21_fwd_complex_formation, no gene assigned.
- KLMA_40084_folding [cell envelope] → r 1467 21 rvs complex [cytoplasm]. r_1467_21_rvs_complex_formation, no gene assigned.
- KLMA_40084_folding [cell envelope] → r 1468 22 fwd complex [cytoplasm]. r_1468_22_fwd_complex_formation, no gene assigned.
- KLMA_40084_folding [cell envelope] → r 1468 22 rvs complex [cytoplasm]. r_1468_22_rvs_complex_formation, no gene assigned.
- KLMA_40084_folding [cell envelope] → r 1469 22 fwd complex [cytoplasm]. r_1469_22_fwd_complex_formation, no gene assigned.
- KLMA_40084_folding [cell envelope] → r 1469 22 rvs complex [cytoplasm]. r_1469_22_rvs_complex_formation, no gene assigned.
- KLMA_40084_folding [cell envelope] → r 1471 23 fwd complex [cytoplasm]. r_1471_23_fwd_complex_formation, no gene assigned.
- KLMA_40084_folding [cell envelope] → r 1471 23 rvs complex [cytoplasm]. r_1471_23_rvs_complex_formation, no gene assigned.
- KLMA_40084_folding [cell envelope] → r 1472 23 fwd complex [cytoplasm]. r_1472_23_fwd_complex_formation, no gene assigned.
- KLMA_40084_folding [cell envelope] → r 1472 23 rvs complex [cytoplasm]. r_1472_23_rvs_complex_formation, no gene assigned.
- KLMA_40084_folding [cell envelope] → r 1473 23 fwd complex [cytoplasm]. r_1473_23_fwd_complex_formation, no gene assigned.
- KLMA_40084_folding [cell envelope] → r 1473 23 rvs complex [cytoplasm]. r_1473_23_rvs_complex_formation, no gene assigned.
- KLMA_40084_folding [cell envelope] → r 1474 23 fwd complex [cytoplasm]. r_1474_23_fwd_complex_formation, no gene assigned.
- KLMA_40084_folding [cell envelope] → r 1474 23 rvs complex [cytoplasm]. r_1474_23_rvs_complex_formation, no gene assigned.
- KLMA_40084_folding [cell envelope] → r 1475 22 fwd complex [cytoplasm]. r_1475_22_fwd_complex_formation, no gene assigned.
- KLMA_40084_folding [cell envelope] → r 1475 22 rvs complex [cytoplasm]. r_1475_22_rvs_complex_formation, no gene assigned.
- KLMA_40084_folding [cell envelope] → r 1476 1 fwd complex [cytoplasm]. r_1476_1_fwd_complex_formation, no gene assigned.
- KLMA_40084_folding [cell envelope] → r 1476 1 rvs complex [cytoplasm]. r_1476_1_rvs_complex_formation, no gene assigned.
- H2O [cytoplasm] + KLMA 40087 translocate 3 [cytoplasm] → KLMA_40087 [endoplasmic reticulum] + KLMA_40087_sp [endoplasmic reticulum]. KLMA_40087 Signal peptidase, no gene assigned.
- dolichyl D-mannosyl phosphate [endoplasmic reticulum] + KLMA_40087 [endoplasmic reticulum] → dolichyl phosphate[endoplasmic reticulum] + KLMA_40087_OG_M1 [endoplasmic reticulum]. KLMA_40087_OG_EROG_Pmt2p_Pmt5p_Pmt1p_Pmt6p_Pmt4p_Pmt3p_complex ER O-glycosylation, no gene assigned.
- Glucose(3)Mannose(9)GlucoseNAc(2)-PP-dolichol [endoplasmic reticulum] + KLMA_40087_OG_M1 [endoplasmic reticulum] → dolichyl phosphate[endoplasmic reticulum] + KLMA_40087_OG_M1_G3M9 [endoplasmic reticulum]. KLMA_40087_OG_M1_ERNG_NG_OSTC_complex ER N-glycosylation, no gene assigned.
- KLMA_40087_sp [endoplasmic reticulum] → KLMA 40087 sp [cytoplasm]. KLMA_40087_export sp to cytosol, no gene assigned.
- 8 Ubiquitin for Transfer [cytoplasm] + KLMA_40087_OG_M1_M9_misf_G5 [endoplasmic reticulum] → 8 Ubiquitin [cytoplasm] + KLMA 40087 OG M1 M9 misf G6 [cytoplasm]. KLMA_40087_OG_M1_M9_Survaliancecplx formation of misfoled protein_Yos9p_Hrd1p_Hrd3p, no gene assigned.
- KLMA 40087 OG M1 M9 misf G6 [cytoplasm] → 2 N-acetyl-alpha-D-glucosamine 1-phosphate [cytoplasm] + 8 D-mannose [endoplasmic reticulum] + KLMA 40087 misfolding [cytoplasm]. KLMA 40087 OG M1 M9 ERAD sec Dsk2p Rad23p Png1p Uba1p complex, no gene assigned.
- H2O [cytoplasm] + GTP [cytoplasm] + KLMA 40087 OG M1 M8 GNG G4 GOG G2 mature[Golgi] [Golgi] → H+ [cytoplasm] + phosphate [cytoplasm] + GDP [cytoplasm] + KLMA_40087_folding [cell envelope]. KLMA 40087 OG M1 M8 GNG G4 GOG G2 mature LDSV Arf1p Sec3p Sec5p Sec6p Sec8p Sec10p Sec15p Exo70p Exo84p Sec4p Chc1p Clc1p, no gene assigned.
- KLMA_40087_folding [cell envelope] → r 1414 4 fwd complex [cytoplasm]. r_1414_4_fwd_complex_formation, no gene assigned.
- KLMA_40087_folding [cell envelope] → r 1414 4 rvs complex [cytoplasm]. r_1414_4_rvs_complex_formation, no gene assigned.
- KLMA_40087_folding [cell envelope] → r 1415 5 fwd complex [cytoplasm]. r_1415_5_fwd_complex_formation, no gene assigned.
- KLMA_40087_folding [cell envelope] → r 1415 5 rvs complex [cytoplasm]. r_1415_5_rvs_complex_formation, no gene assigned.
- KLMA_40087_folding [cell envelope] → r 1435 5 fwd complex [cytoplasm]. r_1435_5_fwd_complex_formation, no gene assigned.
- KLMA_40087_folding [cell envelope] → r 1435 5 rvs complex [cytoplasm]. r_1435_5_rvs_complex_formation, no gene assigned.
- KLMA_40087_folding [cell envelope] → r 1436 5 fwd complex [cytoplasm]. r_1436_5_fwd_complex_formation, no gene assigned.
- KLMA_40087_folding [cell envelope] → r 1436 5 rvs complex [cytoplasm]. r_1436_5_rvs_complex_formation, no gene assigned.
- KLMA_40087_folding [cell envelope] → r 1441 5 fwd complex [cytoplasm]. r_1441_5_fwd_complex_formation, no gene assigned.
- KLMA_40087_folding [cell envelope] → r 1441 5 rvs complex [cytoplasm]. r_1441_5_rvs_complex_formation, no gene assigned.
- KLMA_40087_folding [cell envelope] → r 1447 4 fwd complex [cytoplasm]. r_1447_4_fwd_complex_formation, no gene assigned.
- KLMA_40087_folding [cell envelope] → r 1447 4 rvs complex [cytoplasm]. r_1447_4_rvs_complex_formation, no gene assigned.
- KLMA_40087_folding [cell envelope] → r 1459 5 fwd complex [cytoplasm]. r_1459_5_fwd_complex_formation, no gene assigned.
- KLMA_40087_folding [cell envelope] → r 1459 5 rvs complex [cytoplasm]. r_1459_5_rvs_complex_formation, no gene assigned.
- KLMA_40087_folding [cell envelope] → r 1460 6 fwd complex [cytoplasm]. r_1460_6_fwd_complex_formation, no gene assigned.
- KLMA_40087_folding [cell envelope] → r 1460 6 rvs complex [cytoplasm]. r_1460_6_rvs_complex_formation, no gene assigned.
- KLMA_40087_folding [cell envelope] → r 1471 5 fwd complex [cytoplasm]. r_1471_5_fwd_complex_formation, no gene assigned.
- KLMA_40087_folding [cell envelope] → r 1471 5 rvs complex [cytoplasm]. r_1471_5_rvs_complex_formation, no gene assigned.
- KLMA_40087_folding [cell envelope] → r 1472 5 fwd complex [cytoplasm]. r_1472_5_fwd_complex_formation, no gene assigned.
- KLMA_40087_folding [cell envelope] → r 1472 5 rvs complex [cytoplasm]. r_1472_5_rvs_complex_formation, no gene assigned.
- KLMA_40087_folding [cell envelope] → r 1479 5 fwd complex [cytoplasm]. r_1479_5_fwd_complex_formation, no gene assigned.
- KLMA_40087_folding [cell envelope] → r 1479 5 rvs complex [cytoplasm]. r_1479_5_rvs_complex_formation, no gene assigned.
- KLMA_40087_folding [cell envelope] → r 1489 5 complex [cytoplasm]. r_1489_5_complex_formation, no gene assigned.
- KLMA_40087_folding [cell envelope] → r 1490 6 fwd complex [cytoplasm]. r_1490_6_fwd_complex_formation, no gene assigned.
- KLMA_40087_folding [cell envelope] → r 1490 6 rvs complex [cytoplasm]. r_1490_6_rvs_complex_formation, no gene assigned.
- KLMA_40087_folding [cell envelope] → r 1492 4 fwd complex [cytoplasm]. r_1492_4_fwd_complex_formation, no gene assigned.
- KLMA_40087_folding [cell envelope] → r 1492 4 rvs complex [cytoplasm]. r_1492_4_rvs_complex_formation, no gene assigned.
- KLMA_40087_folding [cell envelope] → r 1493 5 fwd complex [cytoplasm]. r_1493_5_fwd_complex_formation, no gene assigned.
- KLMA_40087_folding [cell envelope] → r 1493 5 rvs complex [cytoplasm]. r_1493_5_rvs_complex_formation, no gene assigned.
- KLMA_40087_folding [cell envelope] → r 1494 5 fwd complex [cytoplasm]. r_1494_5_fwd_complex_formation, no gene assigned.
- KLMA_40087_folding [cell envelope] → r 1494 5 rvs complex [cytoplasm]. r_1494_5_rvs_complex_formation, no gene assigned.
- KLMA_40087_folding [cell envelope] → r 1584 4 fwd complex [cytoplasm]. r_1584_4_fwd_complex_formation, no gene assigned.
- KLMA_40087_folding [cell envelope] → r 1584 4 rvs complex [cytoplasm]. r_1584_4_rvs_complex_formation, no gene assigned.
- KLMA_40087_folding [cell envelope] → r 1643 4 fwd complex [cytoplasm]. r_1643_4_fwd_complex_formation, no gene assigned.
- KLMA_40087_folding [cell envelope] → r 1643 4 rvs complex [cytoplasm]. r_1643_4_rvs_complex_formation, no gene assigned.
- KLMA_40087_folding [cell envelope] → r 1644 4 fwd complex [cytoplasm]. r_1644_4_fwd_complex_formation, no gene assigned.
- KLMA_40087_folding [cell envelope] → r 1644 4 rvs complex [cytoplasm]. r_1644_4_rvs_complex_formation, no gene assigned.
- KLMA_40087_folding [cell envelope] → r 1658 4 fwd complex [cytoplasm]. r_1658_4_fwd_complex_formation, no gene assigned.
- KLMA_40087_folding [cell envelope] → r 1658 4 rvs complex [cytoplasm]. r_1658_4_rvs_complex_formation, no gene assigned.
- KLMA_40087_folding [cell envelope] → r 1661 4 fwd complex [cytoplasm]. r_1661_4_fwd_complex_formation, no gene assigned.
- KLMA_40087_folding [cell envelope] → r 1661 4 rvs complex [cytoplasm]. r_1661_4_rvs_complex_formation, no gene assigned.
- KLMA_40087_folding [cell envelope] → r 1666 4 fwd complex [cytoplasm]. r_1666_4_fwd_complex_formation, no gene assigned.
- KLMA_40087_folding [cell envelope] → r 1666 4 rvs complex [cytoplasm]. r_1666_4_rvs_complex_formation, no gene assigned.
- 14 ATP [cytoplasm] + 14 H2O [cytoplasm] + KLMA 40096 translocate 3 [cytoplasm] → 14 H+ [cytoplasm] + 14 ADP [cytoplasm] + 14 phosphate [cytoplasm] + KLMA_40096 [endoplasmic reticulum]. KLMA_40096_Post_translation_PSTA_sec_BIP_NEFS_complex, no gene assigned.
- 8 Ubiquitin for Transfer [cytoplasm] + KLMA_40096_misf_G5 [endoplasmic reticulum] → 8 Ubiquitin [cytoplasm] + KLMA 40096 misf G6 [cytoplasm]. KLMA_40096_Survaliancecplx formation of misfoled protein_Yos9p_Hrd1p_Hrd3p, no gene assigned.
- H2O [cytoplasm] + GTP [cytoplasm] + KLMA 40096 mature[Golgi] [Golgi] → H+ [cytoplasm] + phosphate [cytoplasm] + GDP [cytoplasm] + KLMA_40096_folding [cell envelope]. KLMA 40096 mature LDSV Arf1p Sec3p Sec5p Sec6p Sec8p Sec10p Sec15p Exo70p Exo84p Sec4p Chc1p Clc1p, no gene assigned.
- KLMA_40096_folding [cell envelope] → r 1415 17 fwd complex [cytoplasm]. r_1415_17_fwd_complex_formation, no gene assigned.
- KLMA_40096_folding [cell envelope] → r 1415 17 rvs complex [cytoplasm]. r_1415_17_rvs_complex_formation, no gene assigned.
- KLMA_40096_folding [cell envelope] → r 1425 19 fwd complex [cytoplasm]. r_1425_19_fwd_complex_formation, no gene assigned.
- KLMA_40096_folding [cell envelope] → r 1425 19 rvs complex [cytoplasm]. r_1425_19_rvs_complex_formation, no gene assigned.
- KLMA_40096_folding [cell envelope] → r 1435 17 fwd complex [cytoplasm]. r_1435_17_fwd_complex_formation, no gene assigned.
- KLMA_40096_folding [cell envelope] → r 1435 17 rvs complex [cytoplasm]. r_1435_17_rvs_complex_formation, no gene assigned.
- KLMA_40096_folding [cell envelope] → r 1436 17 fwd complex [cytoplasm]. r_1436_17_fwd_complex_formation, no gene assigned.
- KLMA_40096_folding [cell envelope] → r 1436 17 rvs complex [cytoplasm]. r_1436_17_rvs_complex_formation, no gene assigned.
- KLMA_40096_folding [cell envelope] → r 1441 17 fwd complex [cytoplasm]. r_1441_17_fwd_complex_formation, no gene assigned.
- KLMA_40096_folding [cell envelope] → r 1441 17 rvs complex [cytoplasm]. r_1441_17_rvs_complex_formation, no gene assigned.
- KLMA_40096_folding [cell envelope] → r 1452 21 fwd complex [cytoplasm]. r_1452_21_fwd_complex_formation, no gene assigned.
- KLMA_40096_folding [cell envelope] → r 1452 21 rvs complex [cytoplasm]. r_1452_21_rvs_complex_formation, no gene assigned.
- KLMA_40096_folding [cell envelope] → r 1453 19 fwd complex [cytoplasm]. r_1453_19_fwd_complex_formation, no gene assigned.
- KLMA_40096_folding [cell envelope] → r 1453 19 rvs complex [cytoplasm]. r_1453_19_rvs_complex_formation, no gene assigned.
- KLMA_40096_folding [cell envelope] → r 1455 17 fwd complex [cytoplasm]. r_1455_17_fwd_complex_formation, no gene assigned.
- KLMA_40096_folding [cell envelope] → r 1455 17 rvs complex [cytoplasm]. r_1455_17_rvs_complex_formation, no gene assigned.
- KLMA_40096_folding [cell envelope] → r 1457 15 fwd complex [cytoplasm]. r_1457_15_fwd_complex_formation, no gene assigned.
- KLMA_40096_folding [cell envelope] → r 1457 15 rvs complex [cytoplasm]. r_1457_15_rvs_complex_formation, no gene assigned.
- KLMA_40096_folding [cell envelope] → r 1458 20 fwd complex [cytoplasm]. r_1458_20_fwd_complex_formation, no gene assigned.
- KLMA_40096_folding [cell envelope] → r 1458 20 rvs complex [cytoplasm]. r_1458_20_rvs_complex_formation, no gene assigned.
- KLMA_40096_folding [cell envelope] → r 1459 20 fwd complex [cytoplasm]. r_1459_20_fwd_complex_formation, no gene assigned.
- KLMA_40096_folding [cell envelope] → r 1459 20 rvs complex [cytoplasm]. r_1459_20_rvs_complex_formation, no gene assigned.
- KLMA_40096_folding [cell envelope] → r 1460 25 fwd complex [cytoplasm]. r_1460_25_fwd_complex_formation, no gene assigned.
- KLMA_40096_folding [cell envelope] → r 1460 25 rvs complex [cytoplasm]. r_1460_25_rvs_complex_formation, no gene assigned.
- KLMA_40096_folding [cell envelope] → r 1464 26 fwd complex [cytoplasm]. r_1464_26_fwd_complex_formation, no gene assigned.
- KLMA_40096_folding [cell envelope] → r 1464 26 rvs complex [cytoplasm]. r_1464_26_rvs_complex_formation, no gene assigned.
- KLMA_40096_folding [cell envelope] → r 1465 19 fwd complex [cytoplasm]. r_1465_19_fwd_complex_formation, no gene assigned.
- KLMA_40096_folding [cell envelope] → r 1465 19 rvs complex [cytoplasm]. r_1465_19_rvs_complex_formation, no gene assigned.
- KLMA_40096_folding [cell envelope] → r 1467 18 fwd complex [cytoplasm]. r_1467_18_fwd_complex_formation, no gene assigned.
- KLMA_40096_folding [cell envelope] → r 1467 18 rvs complex [cytoplasm]. r_1467_18_rvs_complex_formation, no gene assigned.
- KLMA_40096_folding [cell envelope] → r 1468 19 fwd complex [cytoplasm]. r_1468_19_fwd_complex_formation, no gene assigned.
- KLMA_40096_folding [cell envelope] → r 1468 19 rvs complex [cytoplasm]. r_1468_19_rvs_complex_formation, no gene assigned.
- KLMA_40096_folding [cell envelope] → r 1469 19 fwd complex [cytoplasm]. r_1469_19_fwd_complex_formation, no gene assigned.
- KLMA_40096_folding [cell envelope] → r 1469 19 rvs complex [cytoplasm]. r_1469_19_rvs_complex_formation, no gene assigned.
- KLMA_40096_folding [cell envelope] → r 1471 20 fwd complex [cytoplasm]. r_1471_20_fwd_complex_formation, no gene assigned.
- KLMA_40096_folding [cell envelope] → r 1471 20 rvs complex [cytoplasm]. r_1471_20_rvs_complex_formation, no gene assigned.
- KLMA_40096_folding [cell envelope] → r 1472 20 fwd complex [cytoplasm]. r_1472_20_fwd_complex_formation, no gene assigned.
- KLMA_40096_folding [cell envelope] → r 1472 20 rvs complex [cytoplasm]. r_1472_20_rvs_complex_formation, no gene assigned.
- KLMA_40096_folding [cell envelope] → r 1473 20 fwd complex [cytoplasm]. r_1473_20_fwd_complex_formation, no gene assigned.
- KLMA_40096_folding [cell envelope] → r 1473 20 rvs complex [cytoplasm]. r_1473_20_rvs_complex_formation, no gene assigned.
- KLMA_40096_folding [cell envelope] → r 1474 20 fwd complex [cytoplasm]. r_1474_20_fwd_complex_formation, no gene assigned.
- KLMA_40096_folding [cell envelope] → r 1474 20 rvs complex [cytoplasm]. r_1474_20_rvs_complex_formation, no gene assigned.
- KLMA_40096_folding [cell envelope] → r 1475 19 fwd complex [cytoplasm]. r_1475_19_fwd_complex_formation, no gene assigned.
- KLMA_40096_folding [cell envelope] → r 1475 19 rvs complex [cytoplasm]. r_1475_19_rvs_complex_formation, no gene assigned.
- KLMA_40096_folding [cell envelope] → r 1478 23 fwd complex [cytoplasm]. r_1478_23_fwd_complex_formation, no gene assigned.
- KLMA_40096_folding [cell envelope] → r 1478 23 rvs complex [cytoplasm]. r_1478_23_rvs_complex_formation, no gene assigned.
- KLMA_40096_folding [cell envelope] → r 1479 17 fwd complex [cytoplasm]. r_1479_17_fwd_complex_formation, no gene assigned.
- KLMA_40096_folding [cell envelope] → r 1479 17 rvs complex [cytoplasm]. r_1479_17_rvs_complex_formation, no gene assigned.
- KLMA_40096_folding [cell envelope] → r 1487 2 fwd complex [cytoplasm]. r_1487_2_fwd_complex_formation, no gene assigned.
- KLMA_40096_folding [cell envelope] → r 1487 2 rvs complex [cytoplasm]. r_1487_2_rvs_complex_formation, no gene assigned.
- 22 ATP [cytoplasm] + 22 H2O [cytoplasm] + KLMA 40103 translocate 3 [cytoplasm] → 22 H+ [cytoplasm] + 22 ADP [cytoplasm] + 22 phosphate [cytoplasm] + KLMA_40103 [endoplasmic reticulum]. KLMA_40103_Post_translation_PSTA_sec_BIP_NEFS_complex, no gene assigned.
- 8 Ubiquitin for Transfer [cytoplasm] + KLMA_40103_misf_G5 [endoplasmic reticulum] → 8 Ubiquitin [cytoplasm] + KLMA 40103 misf G6 [cytoplasm]. KLMA_40103_ERADM_sec_Sbh1p_Sss1p_Ssh1p_Cdc48p_Ubx2p_Ufd1p_Npl4p_complex, no gene assigned.
- 2 H2O [cytoplasm] + 2 GTP [cytoplasm] + KLMA 40103 mature[Golgi] [Golgi] → 2 H+ [cytoplasm] + 2 phosphate [cytoplasm] + 2 GDP [cytoplasm] + KLMA 40103 mature COPI G1 [cytoplasm]. KLMA 40103 mature GLER COPI formation Arf1p Gea1p Gea2p Rer1p Erd2p Cop1p Sec26p Sec27p Sec21p Ret2p Sec28p Ret3p, no gene assigned.
- KLMA 40103 mature COPI G1 [cytoplasm] → KLMA_40103_mature [endoplasmic reticulum]. KLMA 40103 mature GLER COPI uncoating and fission Rer1p Ret2p Cop1p Sec27p Sec21p Bet1p, no gene assigned.
- KLMA_40103_mature [endoplasmic reticulum] → KLMA_40103_folding [endoplasmic reticulum membrane]. KLMA_40103_mature_GLER3_final demand, no gene assigned.
- KLMA_40103_folding [endoplasmic reticulum membrane] → r 0375 1 complex [cytoplasm]. r_0375_1_complex_formation, no gene assigned.
- KLMA 40110 peptide [cytoplasm] → KLMA 40110 peptide [mitochondrion]. Importing KLMA_40110 into m, no gene assigned.
- KLMA 40110 subunit [mitochondrion] → KLMA 40110 subunit [cytoplasm]. export KLMA_40110 subunit from m, no gene assigned.
- 10 ATP [cytoplasm] + 10 H2O [cytoplasm] + KLMA 40111 translocate 3 [cytoplasm] → 10 H+ [cytoplasm] + 10 ADP [cytoplasm] + 10 phosphate [cytoplasm] + KLMA_40111 [endoplasmic reticulum]. KLMA_40111_Post_translation_PSTA_sec_BIP_NEFS_complex, no gene assigned.
- 8 Ubiquitin for Transfer [cytoplasm] + KLMA_40111_misf_G5 [endoplasmic reticulum] → 8 Ubiquitin [cytoplasm] + KLMA 40111 misf G6 [cytoplasm]. KLMA_40111_Survaliancecplx formation of misfoled protein_Yos9p_Hrd1p_Hrd3p, no gene assigned.
- H2O [cytoplasm] + GTP [cytoplasm] + KLMA 40111 mature[Golgi] [Golgi] → H+ [cytoplasm] + phosphate [cytoplasm] + GDP [cytoplasm] + KLMA_40111_folding [cell envelope]. KLMA 40111 mature LDSV Arf1p Sec3p Sec5p Sec6p Sec8p Sec10p Sec15p Exo70p Exo84p Sec4p Chc1p Clc1p, no gene assigned.
- KLMA_40111_folding [cell envelope] → r 0392 fwd complex [cytoplasm]. r_0392_fwd_complex_formation, no gene assigned.
- KLMA_40111_folding [cell envelope] → r 0392 rvs complex [cytoplasm]. r_0392_rvs_complex_formation, no gene assigned.
- 16 ATP [cytoplasm] + 16 H2O [cytoplasm] + KLMA 40123 translocate 3 [cytoplasm] → 16 H+ [cytoplasm] + 16 ADP [cytoplasm] + 16 phosphate [cytoplasm] + KLMA_40123 [endoplasmic reticulum]. KLMA_40123_Post_translation_PSTA_sec_BIP_NEFS_complex, no gene assigned.
- 8 Ubiquitin for Transfer [cytoplasm] + KLMA_40123_misf_G5 [endoplasmic reticulum] → 8 Ubiquitin [cytoplasm] + KLMA 40123 misf G6 [cytoplasm]. KLMA_40123_Survaliancecplx formation of misfoled protein_Yos9p_Hrd1p_Hrd3p, no gene assigned.
- H2O [cytoplasm] + GTP [cytoplasm] + KLMA 40123 mature[Golgi] [Golgi] → H+ [cytoplasm] + phosphate [cytoplasm] + GDP [cytoplasm] + KLMA_40123_folding [cell envelope]. KLMA 40123 mature LDSV Arf1p Sec3p Sec5p Sec6p Sec8p Sec10p Sec15p Exo70p Exo84p Sec4p Chc1p Clc1p, no gene assigned.
- KLMA_40123_folding [cell envelope] → r 1318 8 complex [cytoplasm]. r_1318_8_complex_formation, no gene assigned.
- KLMA_40123_folding [cell envelope] → r 1319 8 fwd complex [cytoplasm]. r_1319_8_fwd_complex_formation, no gene assigned.
- KLMA_40123_folding [cell envelope] → r 1319 8 rvs complex [cytoplasm]. r_1319_8_rvs_complex_formation, no gene assigned.
- KLMA_40123_folding [cell envelope] → r 1322 3 complex [cytoplasm]. r_1322_3_complex_formation, no gene assigned.
- KLMA_40123_folding [cell envelope] → r 1327 8 complex [cytoplasm]. r_1327_8_complex_formation, no gene assigned.
- KLMA_40123_folding [cell envelope] → r 1330 8 complex [cytoplasm]. r_1330_8_complex_formation, no gene assigned.
- KLMA_40123_folding [cell envelope] → r 1332 3 complex [cytoplasm]. r_1332_3_complex_formation, no gene assigned.
- KLMA_40123_folding [cell envelope] → r 1340 3 complex [cytoplasm]. r_1340_3_complex_formation, no gene assigned.
- KLMA_40123_folding [cell envelope] → r 1342 8 complex [cytoplasm]. r_1342_8_complex_formation, no gene assigned.
- KLMA_40123_folding [cell envelope] → r 1345 3 complex [cytoplasm]. r_1345_3_complex_formation, no gene assigned.
- KLMA_40123_folding [cell envelope] → r 1346 2 fwd complex [cytoplasm]. r_1346_2_fwd_complex_formation, no gene assigned.
- KLMA_40123_folding [cell envelope] → r 1346 2 rvs complex [cytoplasm]. r_1346_2_rvs_complex_formation, no gene assigned.
- KLMA_40123_folding [cell envelope] → r 1354 8 complex [cytoplasm]. r_1354_8_complex_formation, no gene assigned.
- KLMA_40123_folding [cell envelope] → r 1356 6 complex [cytoplasm]. r_1356_6_complex_formation, no gene assigned.
- KLMA_40123_folding [cell envelope] → r 1357 9 complex [cytoplasm]. r_1357_9_complex_formation, no gene assigned.
- KLMA_40123_folding [cell envelope] → r 1359 3 complex [cytoplasm]. r_1359_3_complex_formation, no gene assigned.
- KLMA_40123_folding [cell envelope] → r 1361 8 complex [cytoplasm]. r_1361_8_complex_formation, no gene assigned.
- KLMA_40123_folding [cell envelope] → r 1362 6 complex [cytoplasm]. r_1362_6_complex_formation, no gene assigned.
- KLMA_40123_folding [cell envelope] → r 1363 9 complex [cytoplasm]. r_1363_9_complex_formation, no gene assigned.
- KLMA_40123_folding [cell envelope] → r 1364 8 complex [cytoplasm]. r_1364_8_complex_formation, no gene assigned.
- KLMA_40123_folding [cell envelope] → r 1365 8 complex [cytoplasm]. r_1365_8_complex_formation, no gene assigned.
- KLMA_40123_folding [cell envelope] → r 1367 9 complex [cytoplasm]. r_1367_9_complex_formation, no gene assigned.
- KLMA_40123_folding [cell envelope] → r 1368 6 complex [cytoplasm]. r_1368_6_complex_formation, no gene assigned.
- KLMA_40123_folding [cell envelope] → r 1369 8 complex [cytoplasm]. r_1369_8_complex_formation, no gene assigned.
- KLMA_40123_folding [cell envelope] → r 1370 3 complex [cytoplasm]. r_1370_3_complex_formation, no gene assigned.
- KLMA_40123_folding [cell envelope] → r 1371 8 complex [cytoplasm]. r_1371_8_complex_formation, no gene assigned.
- KLMA_40123_folding [cell envelope] → r 1373 8 complex [cytoplasm]. r_1373_8_complex_formation, no gene assigned.
- KLMA_40123_folding [cell envelope] → r 1374 8 complex [cytoplasm]. r_1374_8_complex_formation, no gene assigned.
- KLMA_40123_folding [cell envelope] → r 1375 8 complex [cytoplasm]. r_1375_8_complex_formation, no gene assigned.